SRR22360824_bin.10 (ParkinsonLab/Chicken_microbiome): 4-ethylphenol degradation (anaerobic)
Organism: an organism or community that the file does not name
19 reactions and 6 genes.

1. Succinyl-CoA:acetyl-CoA C-acyltransferase (rxn00598_c0), EC 2.3.1.9, 2.3.1.16
   CoA + 3-Oxoadipyl-CoA -> Acetyl-CoA + Succinyl-CoA  (cytosol)
   Genes: k141_117222_11091_12248 or k141_52330_4330_3146 or k141_52330_5546_4359 or k141_97596_1155_2339

2. acetyl-CoA:propanoyl-CoA 2-C-acetyltransferase (rxn00676_c0), EC 2.3.1.9, 2.3.1.16
   Acetyl-CoA + Propionyl-CoA <-> CoA + 2-Methylacetoacetyl-CoA  (cytosol)
   Genes: k141_117222_11091_12248 or k141_52330_5549_4359 or k141_52330_4330_3146 or k141_97596_1155_2339

3. butanoyl-CoA:acetyl-CoA C-butanoyltransferase (rxn00874_c0), EC 2.3.1.9, 2.3.1.16
   Acetyl-CoA + Butyryl-CoA <-> CoA + 3-Oxohexanoyl-CoA  (cytosol)
   Genes: k141_117222_11094_12245 or k141_52330_5549_4359 or k141_52330_4330_3146 or k141_97596_1155_2339

4. Octanoyl-CoA:acetyl-CoA C-acyltransferase (rxn02680_c0), EC 2.3.1.9, 2.3.1.16
   Acetyl-CoA + Octanoyl-CoA <-> CoA + 3-Oxodecanoyl-CoA  (cytosol)
   Genes: k141_117222_11091_12248 or k141_52330_5549_4359 or k141_52330_4330_3146 or k141_97596_1155_2339

5. myristoyl-CoA:acetylCoA C-myristoyltransferase (rxn02804_c0), EC 2.3.1.9, 2.3.1.16
   Acetyl-CoA + Myristoyl-CoA <-> CoA + 3-Oxopalmitoyl-CoA  (cytosol)
   Genes: k141_117222_11091_12248 or k141_52330_5549_4359 or k141_52330_4330_3146 or k141_97596_1155_2339

6. Decanoyl-CoA:acetyl-CoA C-acyltransferase (rxn03243_c0), EC 2.3.1.9, 2.3.1.16
   Acetyl-CoA + Decanoyl-CoA <-> CoA + 3-Oxododecanoyl-CoA  (cytosol)
   Genes: k141_117222_11091_12248 or k141_52330_5549_4359 or k141_52330_4330_3146 or k141_97596_1155_2339

7. Hexanoyl-CoA:acetyl-CoA C-acyltransferase (rxn03248_c0), EC 2.3.1.9, 2.3.1.16
   Acetyl-CoA + Hexanoyl-CoA <-> CoA + 3-Oxooctanoyl-CoA  (cytosol)
   Genes: k141_117222_11091_12248 or k141_52330_5549_4359 or k141_52330_4330_3146 or k141_97596_1155_2339

8. rxn03796 (rxn03796_c0), EC 2.3.1.9, 2.3.1.16
   CoA + Benzoyl acetyl-CoA <-> H+ + Acetyl-CoA + Benzoyl-CoA  (cytosol)
   Genes: k141_117222_11091_12248 or k141_52330_5549_4359 or k141_52330_4330_3146 or k141_97596_1155_2339

9. Acyl-CoA:acetyl-CoA C-acyltransferase (rxn05831_c0), EC 2.3.1.9, 2.3.1.16
   Acetyl-CoA + Acyl-CoA <-> CoA + 3-Oxoacyl-CoA  (cytosol)
   Genes: k141_117222_11091_12248 or k141_52330_5549_4359 or k141_52330_4330_3146 or k141_97596_1155_2339

10. Lauroyl-CoA:acetyl-CoA C-acyltransferase (rxn06510_c0), EC 2.3.1.9, 2.3.1.16
   Acetyl-CoA + Lauroyl-CoA <-> CoA + 3-Oxotetradecanoyl-CoA  (cytosol)
   Genes: k141_117222_11091_12248 or k141_52330_5549_4359 or k141_52330_4330_3146 or k141_97596_1155_2339

11. rxn07681 (rxn07681_c0), EC 2.3.1.9, 2.3.1.16
   Acetyl-CoA + OPC6-CoA <-> CoA + 3-Oxo-OPC8-CoA  (cytosol)
   Genes: k141_117222_11091_12248 or k141_52330_5549_4359 or k141_52330_4330_3146 or k141_97596_1155_2339

12. rxn07685 (rxn07685_c0), EC 2.3.1.9, 2.3.1.16
   Acetyl-CoA + OPC4-CoA <-> CoA + 3-Oxo-OPC6-CoA  (cytosol)
   Genes: k141_117222_11091_12248 or k141_52330_5549_4359 or k141_52330_4330_3146 or k141_97596_1155_2339

13. rxn07689 (rxn07689_c0), EC 2.3.1.9, 2.3.1.16
   Acetyl-CoA + (+)-7-Isojasmonic acid CoA <-> CoA + 3-Oxo-OPC4-CoA  (cytosol)
   Genes: k141_117222_11091_12248 or k141_52330_5549_4359 or k141_52330_4330_3146 or k141_97596_1155_2339

14. rxn07727 (rxn07727_c0), EC 2.3.1.9, 2.3.1.16
   Acetyl-CoA + (4Z,7Z,10Z,13Z,16Z,19Z)-Docosahexaenoyl-CoA <-> CoA + (6Z,9Z,12Z,15Z,18Z,21Z)-3-Oxotetracosahexa-6,9,12,15,18,21-enoyl-CoA  (cytosol)
   Genes: k141_117222_11091_12248 or k141_52330_5549_4359 or k141_52330_4330_3146 or k141_97596_1155_2339

15. rxn07743 (rxn07743_c0), EC 2.3.1.9, 2.3.1.16
   Acetyl-CoA + (4Z,7Z,10Z,13Z,16Z)-Docosapentaenoyl-CoA <-> CoA + (6Z,9Z,12Z,15Z,18Z)-3-Oxotetracosapenta-6,9,12,15,18-enoyl-CoA  (cytosol)
   Genes: k141_117222_11091_12248 or k141_52330_5549_4359 or k141_52330_4330_3146 or k141_97596_1155_2339

16. 7-methyl-3-oxo-6-octenoyl-CoA:acetyl-CoA C-acyltransferase (rxn07880_c0), EC 2.3.1.9, 2.3.1.16
   CoA + 7-Methyl-3-oxo-6-octenoyl-CoA <-> Acetyl-CoA + 5-Methylhex-4-enoyl-CoA  (cytosol)
   Genes: k141_117222_11091_12248 or k141_52330_5549_4359 or k141_52330_4330_3146 or k141_97596_1155_2339

17. 3-methylcrotonyl-CoA:acetyl-CoA C-acyltransferase (rxn07884_c0), EC 2.3.1.9, 2.3.1.16
   CoA + 5-Methyl-3-oxo-4-hexenoyl-CoA <-> H+ + Acetyl-CoA + Dimethylacryloyl-CoA  (cytosol)
   Genes: k141_117222_11091_12248 or k141_52330_5549_4359 or k141_52330_4330_3146 or k141_97596_1155_2339

18. acetyl-CoA C-acyltransferase, putative / 3-ketoacyl-CoA thiolase, putative (rxn03288_c0), EC 2.3.1.9, 2.3.1.16
   CoA + 3alpha,7alpha-Dihydroxy-5beta-24-oxocholestanoyl-CoA -> Propionyl-CoA + Chenodeoxyglycocholoyl-CoA  (cytosol)
   Genes: k141_117222_11091_12248 or k141_52330_5549_4359 or k141_52330_4330_3146 or k141_97596_1155_2339

19. 3-ketoacyl-CoA thiolase (rxn08767_c0), EC 2.3.1.9, 2.3.1.16
   CoA + 3-Oxostearoyl-CoA -> H+ + Acetyl-CoA + Palmitoyl-CoA  (cytosol)
   Genes: k141_117222_11091_12248 or k141_52330_5549_4359 or k141_52330_4330_3146 or k141_97596_1155_2339